Tylosin biosynthesis, methylmalonyl-CoA + malonyl-CoA => tylactone => tylosin in an organism or community that the file does not name
Subsystem of kegg_model (ArnaudBelcour/kegg2bipartitegraph), a genome-scale metabolic model of an organism or community that the file does not name. It holds 8 reactions and 13 genes.

reaction | equation | compartment | EC | gene rule | PMID
R06448 | 5 Methylmalonyl-CoA + 2 Malonyl-CoA + (2S)-Ethylmalonyl-CoA + 7 NADPH + 7 H+ => 8 CoA + Tylactone + 8 CO2 + 3 H2O + 7 NADP+ | cytosol | - | K15988 or K24555 or K24556 or K24557 or K24558 | -
dTDP-alpha-D-mycaminose:tylactone 5-O-beta-D-mycaminosyltransferase | Tylactone + dTDP-D-mycaminose => 5-O-beta-D-Mycaminosyltylactone + dTDP | cytosol | - | K15989 or K15990 | -
R06449 | 5-O-beta-D-Mycaminosyltylactone + 2 NADPH + 2 Oxygen + 2 H+ => 20-Oxo-5-O-beta-mycaminosyltylactone + 2 NADP+ + 3 H2O | cytosol | - | K15992 | -
20-oxo-5-O-beta-mycaminosyltylactone,reduced ferredoxin:oxygen oxidoreductase (23-hydroxylating) | 20-Oxo-5-O-beta-mycaminosyltylactone + 2 Reduced ferredoxin + 2 H+ + Oxygen => 5-O-beta-D-Mycaminosyltylonolide + 2 Oxidized ferredoxin + H2O | cytosol | - | K15991 | -
dTDP-6-deoxy-alpha-D-allose:5-O-beta-D-mycaminosyltylonolide 23-O-6-deoxy-beta-D-allosyltransferase | 5-O-beta-D-Mycaminosyltylonolide + dTDP-6-deoxy-D-allose => Demethyllactenocin + dTDP | cytosol | - | K15993 | -
dTDP-L-mycarose:demethyllactenocin 4'-O-alpha-mycarosyltransferase | Demethyllactenocin + dTDP-L-mycarose => Demethylmacrocin + dTDP | cytosol | - | K15994 | -
S-adenosyl-L-methionine:demethylmacrocin 2'''-O-methyltransferase | S-Adenosyl-L-methionine + Demethylmacrocin => S-Adenosyl-L-homocysteine + Macrocin | cytosol | - | K15995 | -
S-adenosyl-L-methionine:macrocin 3'''-O-methyltransferase | S-Adenosyl-L-methionine + Macrocin => S-Adenosyl-L-homocysteine + Tylosin | cytosol | - | K15996 | -

Genes: K15992, K15994, K15989, K15990, K15991, K15995, K15988, K24555, K24556, K24557, K24558, K15996, K15993